AGORA2 Escherichia coli KTE99: Tyrosine metabolism
Organism: Escherichia coli KTE99
9 reactions and 22 genes.

1. 3, 4-Dihydroxyphenylethyleneglycol:NAD+ Oxidoreductase, EC 1.1.1.1
   3,4-Dihydroxymandelaldehyde + H+ + NADH <=> 3,4-Dihydroxyphenylethyleneglycol + NAD+  (cytosol)
   Genes: WI3_RS16825 or WI3_RS04880 or WI3_RS15935 or WP_001058819.1 or WP_000737369.1 or WI3_RS21205 or WP_001528388.1 or WI3_RS01090 or WP_000234746.1 or WI3_RS19725 or WI3_RS03200

2. Arogenate dehydrogenase (NAD+), EC 1.3.1.43
   L-Arogenate + NAD+ <=> CO2 + NADH + L-tyrosine  (cytosol)
   Genes: 1169371.3.2742_10_23.peg

3. 2-iminoacetate synthase
   S-Adenosyl-L-methionine + NADPH + L-tyrosine <=> 5-Deoxyadenosine + H+ + Iminoglycine + L-methionine + NADP+ + p-Cresol  (cytosol)
   Genes: 1169371.3.4319.peg

4. Tyrosine Transaminase, EC 2.6.1.1, 2.6.1.5, 2.6.1.57, 2.6.1.9
   2-Oxoglutarate + L-tyrosine <=> 3-(4-hydroxyphenyl)pyruvate + L-glutamate  (cytosol)
   Genes: 1169371.3.1093_21.peg or 1169371.3.2153_20.peg or 1169371.3.2779_21.peg or 1169371.3.4399_16.peg or 1169371.3.999_16_21.peg or 1169371.3.999_16_21.peg

5. 4-Hydroxyphenylpyruvate:Oxygen Oxidoreductase, EC 1.13.11.27
   3-(4-hydroxyphenyl)pyruvate + O2 => CO2 + homogentisate  (cytosol)
   Genes: WI3_RS01390 or WI3_RS01390

6. 4-Hydroxyphenylpyruvate:oxygen oxidoreductase (decarboxylating)
   2 3-(4-hydroxyphenyl)pyruvate + O2 => 2 4-hydroxyphenylacetate + 2 CO2  (cytosol)
   Genes: WP_000815365.1

7. 3-Maleylpyruvate cis-trans-isomerase
   Maleylpyruvate <=> 3-Fumarylpyruvate  (cytosol)
   Genes: WP_000861334.1

8. prephenate dehydrogenase, EC 1.3.1.12
   NAD+ + Prephenate => 3-(4-hydroxyphenyl)pyruvate + CO2 + NADH  (cytosol)
   Genes: 1169371.3.2742_10_23.peg

9. PrephenateNADP+ oxidoreductase(decarboxylating), EC 1.3.1.13
   NADP+ + Prephenate => 3-(4-hydroxyphenyl)pyruvate + CO2 + NADPH  (cytosol)
   Genes: WI3_RS10180

Genes: 1169371.3.4319.peg, WI3_RS16825, WI3_RS04880, WI3_RS15935, WP_001058819.1, WP_000737369.1, WI3_RS21205, WP_001528388.1, WI3_RS01090, WP_000234746.1, WI3_RS19725, WI3_RS03200, WI3_RS01390, WP_000815365.1, 1169371.3.2742_10_23.peg, WP_000861334.1, WI3_RS10180, 1169371.3.1093_21.peg, 1169371.3.2153_20.peg, 1169371.3.2779_21.peg, 1169371.3.4399_16.peg, 1169371.3.999_16_21.peg